Cardiolipin Biosynthesis CL(10:0/12:0(3-OH)/10:0/12:0(3-OH)) (SMP0672070)

Organism: Acinetobacter baylyi (strain ATCC 33305 / BD413 / ADP1)
Category: Metabolite Pathway / Metabolic
Propagated by homology from SMP0641362

Summary:
Phospholipids are membrane components in E. coli. The major phospholipids of E. coli are phosphatidylethanolamine, phosphatidylglycerol, and cardiolipin. All phospholipids contain sn-glycerol-3-phosphate esterified with fatty acids at the sn-1 and sn-2 positions. The reaction starts from a glycerone phosphate (dihydroxyacetone phosphate) produced in glycolysis. The glycerone phosphate is transformed into an sn-glycerol 3-phosphate (glycerol 3 phosphate) by NADPH-driven glycerol-3-phosphate dehydrogenase. sn-Glycerol 3-phosphate is transformed to a 1-acyl-sn-glycerol 3-phosphate (lysophosphatidic acid). This can be achieved by an sn-glycerol-3-phosphate acyltransferase that interacts either with a long-chain acyl-CoA or with an acyl-[acp]. The 1-acyl-sn-glycerol 3-phosphate is transformed into a 1,2-diacyl-sn-glycerol 3-phosphate (phosphatidic acid) through a 1-acylglycerol-3-phosphate O-acyltransferase. This compound is then converted into a CPD-diacylglycerol through a CTP phosphatidate cytididyltransferase. CPD-diacylglycerol can be transformed either into an L-1-phosphatidylserine or an L-1-phosphatidylglycerol-phosphate through a phosphatidylserine synthase or a phosphatidylglycerophosphate synthase, respectively. The L-1-phosphatidylserine transforms into L-1-phosphatidylethanolamine through a phosphatidylserine decarboxylase. On the other hand, L-1-phosphatidylglycerol-phosphate gets transformed into an L-1-phosphatidyl-glycerol through a phosphatidylglycerophosphatase. These 2 products combine to produce a cardiolipin and an ethanolamine. The L-1 phosphatidyl-glycerol can also interact with cardiolipin synthase resulting in a glycerol and a cardiolipin.